Peptidoglycan biosynthesis in Gardnerella vaginalis
Subsystem of 2702.492 (emmamglass/bacterialvaginosis_interactions), a genome-scale metabolic model of Gardnerella vaginalis. It holds 8 reactions and 6 genes.
The model file names no subsystems; reactions are grouped by the subsystem or pathway that their identifiers have in BiGG, VMH, KEGG or MetaCyc, so a group may be only a fragment of its pathway.
Gene identifiers with a prefix, such as slac:SKTS_14590, appear to be sequence matches in KEGG and can belong to other species.

1. Udp-N-Acetylmuramoyl-L-Alanyl-D-Glutamyl-L-Lysine:Alanyl-D-Alanine Ligase (Adp-Forming) (rxn03140_c), EC 6.3.2.10
   UDP-N-acetylmuramoyl-L-alanyl-D-glutamyl-L-lysine + ATP + Ala-Ala <=> UDP-N-acetylmuramoyl-L-alanyl-D-glutamyl-L-lysyl-D-alanyl-D-alanine + ADP + Phosphate + H+  (cytosol)
   Genes: slac:SKTS_14590 or gva:HMPREF0424_1105

2. Undecaprenyl-diphosphate phosphohydrolase (rxn03901_c), EC 3.6.1.27
   Bactoprenyl diphosphate + H2O => Phosphate + 2 H+ + Undecaprenylphosphate  (cytosol)
   Genes: csq:CSCA_3470

3. Udpmurac(Oyl-L-Ala-D-Gamma-Glu-L-Lys-D-Ala-D-Ala):Undecaprenyl-Phosphate Phospho-N-Acetylmuramoyl-Pentapeptide-Transferase (rxn03903_c), EC 2.7.8.13
   UDPMurAc(oyl-L-Ala-D-gamma-Glu-L-Lys-D-Ala-D-Ala) + Undecaprenylphosphate <=> MurAc(oyl-L-Ala-D-gamma-Glu-L-Lys-D-Ala-D-Ala)-diphospho- undecaprenol + UMP  (cytosol)
   Genes: gva:HMPREF0424_1104

4. Udp-N-Acetylmuramoyl-L-Alanyl-Gamma-D-Glutamyl-Meso-2,6-Diaminopimeloyl-D-Alanyl-D-Alanine:Undecaprenyl-Phosphate Phospho-N-Acetylmuramoyl-Pentapeptide-Transferase (rxn03904_c), EC 2.7.8.13
   Undecaprenylphosphate + UDP-N-acetylmuramoyl-L-alanyl-D-glutamyl-6-carboxy-L-lysyl-D-alanyl- D-alanine <=> Undecaprenyl-diphospho-N-acetylmuramoyl-L-alanyl-D-glutamyl-meso-2-6-diaminopimeloyl-D-alanyl-D-alanine + UMP  (cytosol)
   Genes: gva:HMPREF0424_1104

5. Udp-N-Acetyl-D-Glucosamine:Undecaprenyl-Diphospho-N-Acetylmuramoyl-L-Alanyl-Gamma-D-Glutamyl-Meso-2,6-Diaminopimeloyl-D-Alanyl-D-Alanine 4-Beta-N-Acetylglucosaminlytransferase (rxn03408_c), EC 2.4.1.227
   Undecaprenyl-diphospho-N-acetylmuramoyl-L-alanyl-D-glutamyl-meso-2-6-diaminopimeloyl-D-alanyl-D-alanine + UDP-N-acetylglucosamine <=> Undecaprenyl-diphospho-N-acetylmuramoyl--N-acetylglucosamine-L-ala-D-glu-meso-2-6-diaminopimeloyl-D-ala-D-ala + UDP  (cytosol)
   Genes: gva:HMPREF0424_1101 or lxy:O159_16300

6. Udp-N-Acetyl-D-Glucosamine:N-Acetyl-Alpha-D-Muramyl(Oyl-L-Ala-Gamma-D-Glu-L-Lys-D-Ala-D-Ala)-Diphosphoundecaprenol 4-Beta-N-Acetylglucosaminlytransferase (rxn03933_c), EC 2.4.1.227
   UDP-N-acetylglucosamine + MurAc(oyl-L-Ala-D-gamma-Glu-L-Lys-D-Ala-D-Ala)-diphospho- undecaprenol <=> Undecaprenyl-diphospho-N-acetylmuramoyl-(N-acetylglucosamine)-L-alanyl-gamma-D-glutamyl-L-lysyl-D-alanyl-D-alanine + UDP  (cytosol)
   Genes: gva:HMPREF0424_1101 or lxy:O159_16300

7. UDP-N-acetylmuramoyl-L-alanyl-D-glutamate:L-lysine ligase (rxn02010_c), EC 6.3.2.7
   ATP + L-Lysine + UDP-N-acetylmuramoyl-L-alanyl-D-glutamate => UDP-N-acetylmuramoyl-L-alanyl-gamma-D-glutamyl-L-lysine + ADP + Phosphate + H+  (cytosol)

8. UDP-N-acetylmuramoyl-L-alanyl-D-glutamyl-L-lysine:alanyl-D-alanine (rxn03141_c), EC 6.3.2.10
   UDP-N-acetylmuramoyl-L-alanyl-gamma-D-glutamyl-L-lysine + ATP + Ala-Ala => UDPMurAc(oyl-L-Ala-D-gamma-Glu-L-Lys-D-Ala-D-Ala) + ADP + Phosphate + H+  (cytosol)